Model Exported from COBRA Toolbox (emilpaulitz/PCM), a genome-scale metabolic model of Arabidopsis thaliana: subsystems with one or two reactions (part 2 of 2)

- [PR0101] Isopentenyl_diphosphate + [PR010301] trans_trans-Farnesyl_diphosphate <-> Diphosphate, Pyrophosphate + Geranylgeranyl_diphosphate in the chloroplast. geranylgeranyl pyrophosphate synthetase d0 (EC 2.5.1.29), encoded by SPS2 [At1g17050] or SPS1 [At1g78510] or AT2G18620 [At2g18620] or AT3G14510 [At3g14510] or AT3G14530 [At3g14530] or GGPS3 [At3g14550] or AT3G29430 [At3g29430] or AT3G32040 [At3g32040] or GGPS1 [At4g36810] or (AT2G18620 [At2g18620] and GGR [At4g38460]) or (GGPS1 [At4g36810] and GGR [At4g38460]).
Subsystem: MetaCyc:plaunotol biosynthesis

- Lycopene -> delta-Carotene in the chloroplast. carotenoid psi-end group lyase (decyclizing); 5.5.1.18, encoded by LUT2 [At5g57030].
- delta-Carotene -> alpha-Carotene in the chloroplast. carotenoid beta-end group lyase (decyclizing); 5.5.1.19, encoded by LYC [At3g10230].
Subsystem: MetaCyc:alpha-carotene biosynthesis

- delta-Carotene -> alpha-Carotene in the chloroplast. carotenoid beta-end group lyase (decyclizing); 5.5.1.19, encoded by LYC [At3g10230].
Subsystem: MetaCyc:lutein biosynthesis

- H2O, water + Adenosine 5-triphosphate + Aspartate + Glutamine -> Diphosphate, Pyrophosphate + Adenosine 5-monophosphate + Glutamate + H+, proton + L-Asparagine in the chloroplast. L-aspartate:L-glutamine amido-ligase (AMP-forming) (EC 6.3.5.4), no gene assigned.
Subsystem: MetaCyc:L-asparagine biosynthesis I

- Glutamine + H+, proton + Chorismate -> Glutamate + 4-Amino-4-deoxychorismate in the chloroplast. chorismate:L-glutamine aminotransferase; 2.6.1.85, encoded by emb1997 [At2g28880].
- 4-Amino-4-deoxychorismate -> Pyruvate + H+, proton + 4-Aminobenzoate; p-ABA in the chloroplast. 4-amino-4-deoxychorismate pyruvate-lyase; 4.1.3.38, encoded by (AT1G24807 [At1g24807] and ASA2 [At2g29690] and AT3G55870 [At3g55870]) or (AT1G24909 [At1g24909] and ASA2 [At2g29690] and AT3G55870 [At3g55870]) or (AT1G24909 [At1g24909] and ASA2 [At2g29690] and AT3G55870 [At3g55870]) or (AT1G24909 [At1g24909] and ASA2 [At2g29690] and AT3G55870 [At3g55870]) or (ASB1 [At1g25220] and ASA2 [At2g29690] and AT3G55870 [At3g55870]) or (AT1G24807 [At1g24807] and ASA2 [At2g29690] and ASA1 [At5g05730]) or (AT1G24909 [At1g24909] and ASA2 [At2g29690] and ASA1 [At5g05730]) or (AT1G24909 [At1g24909] and ASA2 [At2g29690] and ASA1 [At5g05730]) or (AT1G24909 [At1g24909] and ASA2 [At2g29690] and ASA1 [At5g05730]) or (ASB1 [At1g25220] and ASA2 [At2g29690] and ASA1 [At5g05730]) or (ASA2 [At2g29690] and AT3G55870 [At3g55870] and AT5G57890 [At5g57890]) or (ASA2 [At2g29690] and ASA1 [At5g05730] and AT5G57890 [At5g57890]).
Subsystem: MetaCyc:4-aminobenzoate biosynthesis I

- Glutamine + H+, proton + Chorismate -> Glutamate + 4-Amino-4-deoxychorismate in the chloroplast. chorismate:L-glutamine aminotransferase; 2.6.1.85, encoded by emb1997 [At2g28880].
- 4-Amino-4-deoxychorismate -> Pyruvate + H+, proton + 4-Aminobenzoate; p-ABA in the chloroplast. 4-amino-4-deoxychorismate pyruvate-lyase; 4.1.3.38, encoded by (AT1G24807 [At1g24807] and ASA2 [At2g29690] and AT3G55870 [At3g55870]) or (AT1G24909 [At1g24909] and ASA2 [At2g29690] and AT3G55870 [At3g55870]) or (AT1G24909 [At1g24909] and ASA2 [At2g29690] and AT3G55870 [At3g55870]) or (AT1G24909 [At1g24909] and ASA2 [At2g29690] and AT3G55870 [At3g55870]) or (ASB1 [At1g25220] and ASA2 [At2g29690] and AT3G55870 [At3g55870]) or (AT1G24807 [At1g24807] and ASA2 [At2g29690] and ASA1 [At5g05730]) or (AT1G24909 [At1g24909] and ASA2 [At2g29690] and ASA1 [At5g05730]) or (AT1G24909 [At1g24909] and ASA2 [At2g29690] and ASA1 [At5g05730]) or (AT1G24909 [At1g24909] and ASA2 [At2g29690] and ASA1 [At5g05730]) or (ASB1 [At1g25220] and ASA2 [At2g29690] and ASA1 [At5g05730]) or (ASA2 [At2g29690] and AT3G55870 [At3g55870] and AT5G57890 [At5g57890]) or (ASA2 [At2g29690] and ASA1 [At5g05730] and AT5G57890 [At5g57890]).
Subsystem: MetaCyc:tetrahydrofolate biosynthesis II

- Diphosphate, Pyrophosphate + Adenosine 5-monophosphate <-> 5-Phosphoribosyl 1-pyrophosphate + Adenine in the chloroplast. AMP:diphosphate phospho-D-ribosyltransferase (EC 2.4.2.7), encoded by APT1 [At1g27450].
Subsystem: MetaCyc:adenine and adenosine salvage II

- H2O, water + 2-Oxoglutaramate -> Ammonia + alpha-Ketoglutarate, 2-Oxoglutarate + H+, proton in the chloroplast. 2-oxoglutaramate amidohydrolase (EC 3.5.1.111, 3.5.1.3), encoded by AT5G12040 [At5g12040]. Imported from aragem model, gpr from Uniprot
Subsystem: MetaCyc:S-methyl-5-thio-alpha-D-ribose 1-phosphate degradation I

- alpha-Ketoglutarate, 2-Oxoglutarate + H+, proton + L-Tyrosine <-> Glutamate + 3-(4-Hydroxyphenyl)pyruvate in the chloroplast. L-tyrosine:2-oxoglutarate aminotransferase (EC 2.6.1.1, 2.6.1.9), encoded by HISN6B [At1g71920] or AAT [At2g22250] or ASP5 [At4g31990] or HPA1 [At5g10330] or ASP3 [At5g11520].
Subsystem: MetaCyc:3-(4-hydroxyphenyl)pyruvate biosynthesis

- alpha-Ketoglutarate, 2-Oxoglutarate + H+, proton + L-Tyrosine <-> Glutamate + 3-(4-Hydroxyphenyl)pyruvate in the chloroplast. L-tyrosine:2-oxoglutarate aminotransferase (EC 2.6.1.1, 2.6.1.9), encoded by HISN6B [At1g71920] or AAT [At2g22250] or ASP5 [At4g31990] or HPA1 [At5g10330] or ASP3 [At5g11520].
- O2, oxygen + 3-(4-Hydroxyphenyl)pyruvate -> CO2, carbon dioxide + Homogentisate in the chloroplast. 4-hydroxyphenylpyruvate:oxygen oxidoreductase (hydroxylating,decarboxylating); 1.13.11.27, encoded by PDS1 [At1g06570].
Subsystem: MetaCyc:L-tyrosine degradation I

- H2O, water + Cys-Gly -> Glycine + Cysteine in the chloroplast. L-cysteinylglycine dipeptidase (EC 3.4.11.1, 3.4.11.2, 3.4.11.23, 3.4.13.-), encoded by AT4G30910 [At4g30910] or LAP2 [At4g30920]. Imported from aragem model, gpr from Uniprot
Subsystem: MetaCyc:gamma-glutamyl cycle

- H2O, water + Cys-Gly -> Glycine + Cysteine in the chloroplast. L-cysteinylglycine dipeptidase (EC 3.4.11.1, 3.4.11.2, 3.4.11.23, 3.4.13.-), encoded by AT4G30910 [At4g30910] or LAP2 [At4g30920]. Imported from aragem model, gpr from Uniprot
Subsystem: MetaCyc:glutathione degradation

- Guanosine triphosphate + Uridine -> Guanosine diphosphate + H+, proton + Uridine 5-phosphate in the chloroplast. GTP:uridine 5'-phosphotransferase (EC 2.7.1.48), encoded by UKL2 [At3g27190] or UK/UPRT1 [At5g40870]. Imported from aragem model, gpr from Uniprot
- Diphosphate, Pyrophosphate + Uridine 5-phosphate <-> Uracil + 5-Phosphoribosyl 1-pyrophosphate in the chloroplast. UMP:diphosphate phospho-alpha-D-ribosyltransferase (EC 2.4.2.9), encoded by UPP [At3g53900].
Subsystem: MetaCyc:pyrimidine salvage pathway

- D-Glucose 6-phosphate -> 1D-myo-Inositol 3-phosphate in the chloroplast. 1D-myo-inositol-3-phosphate lyase (isomerizing) (EC 5.5.1.4), no gene assigned.
- H2O, water + 1D-myo-Inositol 3-phosphate -> Orthophosphate + 2 H+, proton + myo-Inositol in the chloroplast. 1D-myo-inositol 3-phosphate phosphohydrolase (EC 3.1.3.25), encoded by IMPL1 [At1g31190] or IMPL2 [At4g39120]. Imported from aragem model, gpr from Uniprot
Subsystem: MetaCyc:myo-inositol biosynthesis

- Adenosine 5-triphosphate + H+, proton + dGDP -> Adenosine 5-diphosphate + dGTP in the chloroplast. ATP:dGDP phosphotransferase (EC 2.7.4.6), encoded by NDPK3 [At4g11010] or AT4G23900 [At4g23900] or NDPK2 [At5g63310].
Subsystem: MetaCyc:guanosine deoxyribonucleotides de novo biosynthesis I

- (R)-S-Lactoylglutathione <-> Glutathione + H+, proton + Methylglyoxal in the chloroplast. (R)-S-Lactoylglutathione methylglyoxal-lyase (isomerizing) (EC 4.4.1.5), encoded by AT1G67280 [At1g67280].
Subsystem: MetaCyc:methylglyoxal degradation I

- (R)-S-Lactoylglutathione <-> Glutathione + H+, proton + Methylglyoxal in the chloroplast. (R)-S-Lactoylglutathione methylglyoxal-lyase (isomerizing) (EC 4.4.1.5), encoded by AT1G67280 [At1g67280].
Subsystem: MetaCyc:methylglyoxal degradation VIII

- H2O, water + NAD+ + Betaine aldehyde <-> NADH + 2 H+, proton + Betaine in the chloroplast. p-cumic alcohol:NAD+ oxidoreductase (EC 1.2.1.8), encoded by ALDH10A8 [At1g74920]. Imported from aragem model, gpr from Uniprot
Subsystem: MetaCyc:glycine betaine biosynthesis III (plants)

- Adenosine 5-triphosphate + H+, proton + 4-Amino-5-hydroxymethyl-2-methylpyrimidine -> Adenosine 5-diphosphate + 4-Amino-2-methyl-5-(phosphooxymethyl)pyrimidine in the chloroplast. ATP:4-amino-5-hydroxymethyl-2-methylpyrimidine 5-phosphotransferase (EC 2.7.1.49), encoded by TH1 [At1g22940]. Imported from aragem model, gpr from Uniprot
- Adenosine 5-triphosphate + 4-Amino-2-methyl-5-(phosphooxymethyl)pyrimidine -> Adenosine 5-diphosphate + 2 H+, proton + 4-Amino-5-hydroxymethyl-2-methylpyrimidine diphosphate in the chloroplast. ATP:4-amino-2-methyl-5-phosphomethylpyrimidine phosphotransferase (EC 2.7.4.7), no gene assigned. Imported from aragem model, gpr from Uniprot
Subsystem: MetaCyc:hydroxymethylpyrimidine salvage

- S-Adenosylmethionine + 5-Aminoimidazole ribonucleotide <-> Formate + L-Methionine + H+, proton + 5'-Deoxyadenosine + 4-Amino-2-methyl-5-(phosphooxymethyl)pyrimidine + CO in the chloroplast. 5-amino-1-(5-phospho-D-ribosyl)imidazole formate-lyase (decarboxylating, 4-amino-2-methyl-5-phosphomethylpyrimidine-forming) (EC 4.1.99.17), encoded by THIC [At2g29630].
- Adenosine 5-triphosphate + 4-Amino-2-methyl-5-(phosphooxymethyl)pyrimidine -> Adenosine 5-diphosphate + 2 H+, proton + 4-Amino-5-hydroxymethyl-2-methylpyrimidine diphosphate in the chloroplast. ATP:4-amino-2-methyl-5-phosphomethylpyrimidine phosphotransferase (EC 2.7.4.7), no gene assigned. Imported from aragem model, gpr from Uniprot
Subsystem: MetaCyc:4-amino-2-methyl-5-diphosphomethylpyrimidine biosynthesis I

- Adenosine 5-triphosphate + H+, proton + Selenate -> Diphosphate, Pyrophosphate + Adenylyl selenate in the chloroplast. ATP:selenate adenylyltransferase (EC 2.7.7.4), encoded by APS2 [At1g19920] or APS1 [At3g22890] or APS3 [At4g14680] or APS4 [At5g43780]. Imported from aragem model, gpr from Uniprot
Subsystem: MetaCyc:selenate reduction

- 7,9,7',9'-tetracis-Lycopene -> Lycopene in the chloroplast. 7,9,7',9'-tetracis-lycopene cis-trans-isomerase (EC 5.2.1.13), encoded by CRTISO [At1g06820]. Imported from aragem model, gpr from Uniprot
Subsystem: Carotenoid biosynthesis

- 7,9,7',9'-tetracis-Lycopene -> Lycopene in the chloroplast. 7,9,7',9'-tetracis-lycopene cis-trans-isomerase (EC 5.2.1.13), encoded by CRTISO [At1g06820]. Imported from aragem model, gpr from Uniprot
- 9,15,9'-tricis-zeta-Carotene <-> 9,9'-dicis-zeta-Carotene in the chloroplast. 9,15,9'-tricis-zeta-carotene cis-trans-isomerase (EC 5.2.1.12), encoded by Z-ISO [At1g10830].
Subsystem: MetaCyc:trans-lycopene biosynthesis II (oxygenic phototrophs and green sulfur bacteria)

- 3 H+, proton + 7 [PR0101] Isopentenyl_diphosphate + Geranyl_diphosphate -> 7 Diphosphate, Pyrophosphate + all-trans-Nonaprenyl diphosphate in the chloroplast. geranyl-diphosphate:isopentenyl-diphosphate transtransferase (adding 7 isopentenyl units) (EC 2.5.1.84), no gene assigned. Imported from aragem model, gpr from Uniprot
Subsystem: MetaCyc:nonaprenyl diphosphate biosynthesis I

- 3 H+, proton + 5 [PR0101] Isopentenyl_diphosphate + Geranylgeranyl_diphosphate -> 5 Diphosphate, Pyrophosphate + all-trans-Nonaprenyl diphosphate in the chloroplast. geranylgeranyl-diphosphate:isopentenyl-diphosphate transtransferase (adding 5 isopentenyl units; 2.5.1.85, encoded by SPS2 [At1g17050] or SPS1 [At1g78510].
Subsystem: MetaCyc:nonaprenyl diphosphate biosynthesis II

- H2O, water + L-Arginine <-> L-Ornithine + Urea in the chloroplast. L-arginine amidinohydrolase (EC 3.5.3.1), encoded by ARGAH2 [At4g08870]. Imported from aragem model, gpr from Uniprot
- alpha-Ketoglutarate, 2-Oxoglutarate + L-Ornithine + H+, proton <-> Glutamate + L-glutamic in the chloroplast. L-ornithine:2-oxo-acid aminotransferase (EC 2.6.1.13), no gene assigned. Evidence and GPR from Uniprot or BRENDA
Subsystem: MetaCyc:L-arginine degradation I (arginase pathway)

- H2O, water + L-Arginine <-> L-Ornithine + Urea in the chloroplast. L-arginine amidinohydrolase (EC 3.5.3.1), encoded by ARGAH2 [At4g08870]. Imported from aragem model, gpr from Uniprot
Subsystem: MetaCyc:putrescine biosynthesis III

- 2 H+, proton + Chorismate <-> Isochorismate in the chloroplast. chorismate hydroxymutase (EC 5.4.4.2), encoded by ICS2 [At1g18870] or EDS16 [At1g74710].
Subsystem: MetaCyc:salicylate biosynthesis I

- 2 H+, proton + Chorismate <-> Isochorismate in the chloroplast. chorismate hydroxymutase (EC 5.4.4.2), encoded by ICS2 [At1g18870] or EDS16 [At1g74710].
Subsystem: MetaCyc:salicylate biosynthesis II

- 2 H+, proton + Chorismate <-> Isochorismate in the chloroplast. chorismate hydroxymutase (EC 5.4.4.2), encoded by ICS2 [At1g18870] or EDS16 [At1g74710].
- Isochorismate [chloroplast] -> Isochorismate [cytosol]. Isochorismate transporter, precursor for SA production, no gene assigned.
Subsystem: Salicylic acid biosynthesis

- UDP-Glucose + D-Glucose 6-phosphate -> Uridine diphosphate + H+, proton + alpha,alpha'-Trehalose 6-phosphate in the chloroplast. UDP-glucose:D-glucose-6-phosphate 1-alpha-D-glucosyltransferase (EC 2.4.1.15), no gene assigned. Evidence and GPR from Uniprot or BRENDA
- H2O, water + alpha,alpha'-Trehalose 6-phosphate -> Orthophosphate + 2 H+, proton + alpha,alpha-Trehalose in the chloroplast. trehalose-6-phosphate phosphohydrolase (EC 3.1.3.12), no gene assigned. Imported from aragem model, gpr from Uniprot
Subsystem: MetaCyc:trehalose biosynthesis I

- Diphosphate, Pyrophosphate + Uridine 5-phosphate <-> Uracil + 5-Phosphoribosyl 1-pyrophosphate in the chloroplast. UMP:diphosphate phospho-alpha-D-ribosyltransferase (EC 2.4.2.9), encoded by UPP [At3g53900].
Subsystem: MetaCyc:pyrimidine nucleobases salvage I

- L-Arginine -> CO2, carbon dioxide + Agmatine in the chloroplast. L-arginine carboxy-lyase (agmatine-forming) (EC 4.1.1.19), encoded by ADC1 [At2g16500] or ADC2 [At4g34710]. Imported from aragem model, gpr from Uniprot
- H2O, water + Agmatine -> Urea + Putrescine in the chloroplast. agmatine amidinohydrolase (EC 3.5.3.11), encoded by ARGAH2 [At4g08870]. Imported from aragem model, gpr from Uniprot
Subsystem: MetaCyc:putrescine biosynthesis I

- L-Arginine -> CO2, carbon dioxide + Agmatine in the chloroplast. L-arginine carboxy-lyase (agmatine-forming) (EC 4.1.1.19), encoded by ADC1 [At2g16500] or ADC2 [At4g34710]. Imported from aragem model, gpr from Uniprot
Subsystem: MetaCyc:putrescine biosynthesis II

- Adenosine 5-triphosphate + CoA + Citrate -> Adenosine 5-diphosphate + Orthophosphate + [FA0705] CoA 2:0 [Acetyl coenzyme A] + Oxaloacetate in the chloroplast. acetyl-CoA:oxaloacetate C-acetyltransferase [(pro-S)-carboxymethyl-forming, ADP-phosphorylating] (EC 2.3.3.8), no gene assigned. Imported from aragem model, gpr from Uniprot
Subsystem: MetaCyc:acetyl-CoA biosynthesis from citrate

- H2O, water + O2, oxygen + Sulfite -> Hydrogen peroxide + Sulfate in the chloroplast. sulfite:oxygen oxidoreductase (EC 1.8.3.1), no gene assigned. Imported from aragem model, gpr from Uniprot
Subsystem: MetaCyc:sulfite oxidation IV (sulfite oxidase)

- D-Glucose 6-phosphate -> 1D-myo-Inositol 3-phosphate in the chloroplast. 1D-myo-inositol-3-phosphate lyase (isomerizing) (EC 5.5.1.4), no gene assigned.
- Adenosine 5-triphosphate + H+, proton + myo-Inositol -> Adenosine 5-diphosphate + 1D-myo-Inositol 3-phosphate in the chloroplast. ATP:1D-myo-inositol 3-phosphotransferase; (EC 2.7.1.64), no gene assigned. Evidence and GPR from Uniprot or BRENDA
Subsystem: MetaCyc:1D-myo-inositol hexakisphosphate biosynthesis III (Spirodela polyrrhiza)

- H2O, water + H+, proton + Deoxycytidine -> Ammonia + Deoxyuridine in the chloroplast. deoxycytidine aminohydrolase (EC 3.5.4.5), no gene assigned. Evidence and GPR from Uniprot or BRENDA
- Adenosine 5-triphosphate + H+, proton + Deoxyuridine -> Adenosine 5-diphosphate + dUMP in the chloroplast. ATP:deoxyuridine 5'-phosphotransferase (EC 2.7.1.145, 2.7.1.21), no gene assigned. Imported from aragem model, gpr from Uniprot
Subsystem: MetaCyc:pyrimidine deoxyribonucleosides salvage

- NAD+ + CoA + Acetaldehyde <-> NADH + [FA0705] CoA 2:0 [Acetyl coenzyme A] + H+, proton in the chloroplast. acetaldehyde:NAD+ oxidoreductase (CoA-acetylating) (EC 1.2.1.10), no gene assigned. Imported from aragem model, gpr from Uniprot
Subsystem: Benzoate degradation

- NAD+ + CoA + Acetaldehyde <-> NADH + [FA0705] CoA 2:0 [Acetyl coenzyme A] + H+, proton in the chloroplast. acetaldehyde:NAD+ oxidoreductase (CoA-acetylating) (EC 1.2.1.10), no gene assigned. Imported from aragem model, gpr from Uniprot
Subsystem: Degradation of aromatic compounds

- NAD+ + CoA + Acetaldehyde <-> NADH + [FA0705] CoA 2:0 [Acetyl coenzyme A] + H+, proton in the chloroplast. acetaldehyde:NAD+ oxidoreductase (CoA-acetylating) (EC 1.2.1.10), no gene assigned. Imported from aragem model, gpr from Uniprot
Subsystem: Dioxin degradation

- NAD+ + CoA + Acetaldehyde <-> NADH + [FA0705] CoA 2:0 [Acetyl coenzyme A] + H+, proton in the chloroplast. acetaldehyde:NAD+ oxidoreductase (CoA-acetylating) (EC 1.2.1.10), no gene assigned. Imported from aragem model, gpr from Uniprot
Subsystem: Xylene degradation

- 2 Glutathione + Dehydroascorbate -> Ascorbate + Glutathione disulfide in the chloroplast. glutathione:dehydroascorbate oxidoreductase (EC 1.8.5.1), encoded by DHAR3 [At5g16710]. Imported from aragem model, gpr from Uniprot
- O2, oxygen + 2 Ascorbate -> 2 H2O, water + 2 Dehydroascorbate in the chloroplast. L-ascorbate:oxygen oxidoreductase (EC 1.10.3.3), no gene assigned. Imported from aragem model, gpr from Uniprot
Subsystem: Ascorbate and aldarate metabolism

- H2O, water + NAD+ + Glutamate <-> NADH + Ammonia + alpha-Ketoglutarate, 2-Oxoglutarate + H+, proton in the chloroplast. L-glutamate:NAD+ oxidoreductase (deaminating) (EC 1.4.1.14, 1.4.1.2, 1.4.1.3), encoded by GLT1 [At5g53460]. Imported from aragem model, gpr from Uniprot
Subsystem: MetaCyc:L-glutamate degradation I

- 3 O2, oxygen + 8 H+, proton + 6 Reduced ferredoxin + Heme -> 3 H2O, water + 6 Oxidized ferredoxin + Fe2+ + CO + Biliverdin in the chloroplast. protoheme,reduced ferredoxin:oxygen oxidoreductase (alpha-methene-oxidizing, hydroxylating) (EC 1.14.15.20), no gene assigned. Imported from aragem model, gpr from Uniprot
- 4 H+, proton + 2 Reduced ferredoxin + Biliverdin -> 2 Oxidized ferredoxin + (3Z)-Phytochromobilin in the chloroplast. (3Z)-phytochromobilin:ferredoxin oxidoreductase (EC 1.3.7.4), encoded by HY2 [At3g09150]. Evidence and GPR from Uniprot or BRENDA
Subsystem: MetaCyc:phytochromobilin biosynthesis

- [FA0705] CoA 2:0 [Acetyl coenzyme A] + Serotonin -> CoA + N-Acetylserotonin in the chloroplast. acetyl-CoA:aralkylamine N-acetyltransferase (EC 2.3.1.87), encoded by AT1G26220 [At1g26220] or NSI [At1g32070]. Imported from aragem model, gpr from Uniprot
Subsystem: Tryptophan metabolism

- Geranyl_diphosphate -> Diphosphate, Pyrophosphate + (S)-Limonene in the chloroplast. geranyl-diphosphate diphosphate-lyase [cyclizing; (4S)-limonene-forming] (EC 4.2.3.16), no gene assigned. Imported from aragem model, gpr from Uniprot
Subsystem: MetaCyc:monoterpene biosynthesis

- Geranyl_diphosphate -> Diphosphate, Pyrophosphate + (S)-Limonene in the chloroplast. geranyl-diphosphate diphosphate-lyase [cyclizing; (4S)-limonene-forming] (EC 4.2.3.16), no gene assigned. Imported from aragem model, gpr from Uniprot
- H2O, water + Geranyl_diphosphate -> Diphosphate, Pyrophosphate + (+)-Linalool in the chloroplast. geranyl-diphosphate diphosphate-lyase [(3S)-linalool-forming] (EC 4.2.3.25), encoded by TPS14 [At1g61680]. Evidence and GPR from Uniprot or BRENDA
Subsystem: Monoterpenoid biosynthesis

- ent-Copalyl diphosphate -> Diphosphate, Pyrophosphate + 3 H+, proton + ent-Kaurene in the chloroplast. ent-copalyl-diphosphate diphosphate-lyase (EC 4.2.3.19), encoded by GA2 [At1g79460]. Imported from aragem model, gpr from Uniprot
- 3 H+, proton + Geranylgeranyl_diphosphate -> ent-Copalyl diphosphate in the chloroplast. ent-copalyl-diphosphate lyase (EC 5.5.1.13), encoded by GA1 [At4g02780]. Imported from aragem model, gpr from Uniprot
Subsystem: MetaCyc:ent-kaurene biosynthesis I

- Dehydroalanine -> 2-Iminopropanoate in the chloroplast. R11100 (EC 4.1.99.1, 4.1.99.2, 4.3.1.17, 4.3.3.8), no gene assigned. Evidence and GPR from Uniprot or BRENDA
- H2O, water + 2-Iminopropanoate -> Ammonia + Pyruvate in the chloroplast. 2-iminopropanoate aminohydrolase (EC 3.5.99.10, 4.1.99.1, 4.1.99.2, 4.3.1.17), no gene assigned. Evidence and GPR from Uniprot or BRENDA
Subsystem: MetaCyc:D-serine degradation

- Adenosine 5-triphosphate + (6S)-6beta-Hydroxy-1,4,5,6-tetrahydronicotinamide-adenine dinucleotide -> NADH + Adenosine 5-diphosphate + Orthophosphate + 3 H+, proton in the chloroplast. (6S)-6beta-hydroxy-1,4,5,6-tetrahydronicotinamide-adenine dinucleotide hydro-lyase (ATP-hydrolysing, NADH-forming) (EC 4.2.1.93), encoded by AT5G19150 [At5g19150]. Evidence and GPR from Uniprot or BRENDA
Subsystem: MetaCyc:NADH repair (eukaryotes)

- Adenosine 5-triphosphate + (6S)-6beta-Hydroxy-1,4,5,6-tetrahydronicotinamide-adenine dinucleotide phosphate -> NADPH + Adenosine 5-diphosphate + Orthophosphate + H+, proton in the chloroplast. (6S)-6beta-hydroxy-1,4,5,6-tetrahydronicotinamide-adenine-dinucleotide-phosphate hydro-lyase (ATP-hydrolysing; NADPH-forming) (EC 4.2.1.93), encoded by AT5G19150 [At5g19150]. Evidence and GPR from Uniprot or BRENDA
Subsystem: MetaCyc:NADPH repair (eukaryotes)

- H2O, water + Adenosine 5-triphosphate + L-Methionine -> Orthophosphate + Diphosphate, Pyrophosphate + S-Adenosylmethionine in the chloroplast. ATP:L-methionine S-adenosyltransferase (EC 2.5.1.6), no gene assigned. Evidence and GPR from Uniprot or BRENDA
- H2O, water + Adenosylhomocysteine -> Homocysteine + Adenosine in the chloroplast. S-adenosyl-L-homocysteine hydrolase (EC 3.13.2.1), no gene assigned. Evidence and GPR from Uniprot or BRENDA
Subsystem: MetaCyc:L-methionine degradation I (to L-homocysteine)

- H2O, water + Adenosine 5-triphosphate + L-Methionine -> Orthophosphate + Diphosphate, Pyrophosphate + S-Adenosylmethionine in the chloroplast. ATP:L-methionine S-adenosyltransferase (EC 2.5.1.6), no gene assigned. Evidence and GPR from Uniprot or BRENDA
Subsystem: MetaCyc:S-adenosyl-L-methionine biosynthesis

- H2O, water + Adenosine 5-triphosphate + L-Methionine -> Orthophosphate + Diphosphate, Pyrophosphate + S-Adenosylmethionine in the chloroplast. ATP:L-methionine S-adenosyltransferase (EC 2.5.1.6), no gene assigned. Evidence and GPR from Uniprot or BRENDA
Subsystem: MetaCyc:ethene biosynthesis I (plants)

- Adenosine 5-triphosphate + Adenosine -> Adenosine 5-diphosphate + Adenosine 5-monophosphate + H+, proton in the chloroplast. ATP:adenosine 5'-phosphotransferase (EC 2.7.1.20), no gene assigned. Evidence and GPR from Uniprot or BRENDA
Subsystem: MetaCyc:adenine and adenosine salvage VI

- H2O, water + Cytidine 5-monophosphate -> Orthophosphate + Cytidine in the chloroplast. cytidine-5'-monophosphate phosphohydrolase (EC 3.1.3.5, 3.1.3.91), no gene assigned. Evidence and GPR from Uniprot or BRENDA
- H2O, water + Uridine 5-phosphate -> Orthophosphate + Uridine in the chloroplast. uridine 5'-monophosphate phosphohydrolase (EC 3.1.3.5), no gene assigned. Evidence and GPR from Uniprot or BRENDA
Subsystem: MetaCyc:UTP and CTP dephosphorylation I

- H2O, water + Adenosine 5-monophosphate + H+, proton -> Ammonia + Inosine 5-Monophosphate in the chloroplast. AMP aminohydrolase (EC 3.5.4.17, 3.5.4.6), no gene assigned. Evidence and GPR from Uniprot or BRENDA
- H2O, water + NAD+ + H+, proton + Inosine 5-Monophosphate <-> NADH + Xanthosine 5'-phosphate in the chloroplast. IMP:NAD+ oxidoreductase (EC 1.1.1.205), no gene assigned. Evidence and GPR from Uniprot or BRENDA
Subsystem: MetaCyc:adenosine nucleotides degradation I

- H2O, water + GMP -> Orthophosphate + 2 H+, proton + Guanosine in the chloroplast. guanosine 5'-monophosphate phosphohydrolase (EC 3.1.3.5), no gene assigned. Evidence and GPR from Uniprot or BRENDA
Subsystem: MetaCyc:guanosine nucleotides degradation I

- H2O, water + GMP -> Orthophosphate + 2 H+, proton + Guanosine in the chloroplast. guanosine 5'-monophosphate phosphohydrolase (EC 3.1.3.5), no gene assigned. Evidence and GPR from Uniprot or BRENDA
Subsystem: MetaCyc:guanosine nucleotides degradation II

- 3 H+, proton + 3 [PR0101] Isopentenyl_diphosphate + [PR010301] trans_trans-Farnesyl_diphosphate -> 3 Diphosphate, Pyrophosphate + all-trans-Hexaprenyl diphosphate in the chloroplast. (2E,6E)-farnesyl-diphosphate:isopentenyl-diphosphate farnesyltranstransferase (adding 3 isopentenyl units) (EC 2.5.1.83), no gene assigned. Evidence and GPR from Uniprot or BRENDA
Subsystem: MetaCyc:hexaprenyl diphosphate biosynthesis

- 3 H+, proton + 4 [PR0101] Isopentenyl_diphosphate + [PR010301] trans_trans-Farnesyl_diphosphate -> 4 Diphosphate, Pyrophosphate + all-trans-Heptaprenyl diphosphate in the chloroplast. (2E,6E)-farnesyl-diphosphate:isopentenyl-diphosphate farnesyltranstransferase (adding 4 isopentenyl units) (EC 2.5.1.30), no gene assigned. Evidence and GPR from Uniprot or BRENDA
Subsystem: MetaCyc:heptaprenyl diphosphate biosynthesis

- O2, oxygen + 3-(4-Hydroxyphenyl)pyruvate -> CO2, carbon dioxide + Homogentisate in the chloroplast. 4-hydroxyphenylpyruvate:oxygen oxidoreductase (hydroxylating,decarboxylating); 1.13.11.27, encoded by PDS1 [At1g06570].
Subsystem: MetaCyc:plastoquinol-9 biosynthesis I

- 3 H+, proton + 5 [PR0101] Isopentenyl_diphosphate + [PR010301] trans_trans-Farnesyl_diphosphate -> 5 Diphosphate, Pyrophosphate + all-trans-Octaprenyl diphosphate in the chloroplast. (2E,6E)-farnesyl-diphosphate:isopentenyl-diphosphate farnesyltranstransferase (adding 5 isopentenyl units) (EC 2.5.1.90), no gene assigned. Evidence and GPR from Uniprot or BRENDA
Subsystem: MetaCyc:octaprenyl diphosphate biosynthesis

- H2O, water + H+, proton + dUTP -> Diphosphate, Pyrophosphate + dUMP in the chloroplast. dUTP nucleotidohydrolase (EC 3.6.1.23), no gene assigned. Evidence and GPR from Uniprot or BRENDA
Subsystem: MetaCyc:pyrimidine deoxyribonucleotides dephosphorylation

- H2O, water + H+, proton + Cytidine -> Ammonia + Uridine in the chloroplast. cytidine aminohydrolase (EC 3.5.4.5), no gene assigned. Evidence and GPR from Uniprot or BRENDA
Subsystem: MetaCyc:pyrimidine ribonucleosides salvage II

- H2O, water + 2 H+, proton + Urea -> CO2, carbon dioxide + 2 Ammonia in the chloroplast. urea amidohydrolase (EC 3.5.1.5), no gene assigned. Evidence and GPR from Uniprot or BRENDA
Subsystem: MetaCyc:urea degradation II

- Adenosine 5-triphosphate + H+, proton + Pseudouridine -> Adenosine 5-diphosphate + Pseudouridine 5'-phosphate in the chloroplast. ATP:pseudouridine 5'-phosphotransferase (EC 2.7.1.83), no gene assigned. Evidence and GPR from Uniprot or BRENDA
- 2 H+, proton + Uracil + D-Ribose 5-phosphate <-> H2O, water + Pseudouridine 5'-phosphate in the chloroplast. uracil hydro-lyase (adding D-ribose 5-phosphate;pseudouridine-5'-phosphate-forming) (EC 4.2.1.70), no gene assigned. Evidence and GPR from Uniprot or BRENDA
Subsystem: MetaCyc:pseudouridine degradation

- GDP-mannose -> H2O, water + GDP-4-dehydro-6-deoxy-D-mannose in the chloroplast. GDP-alpha-D-mannose 4,6-hydro-lyase (GDP-4-dehydro-alpha-D-rhamnose-forming); (EC 4.2.1.47), encoded by GMD1 [At5g66280]. Evidence and GPR from Uniprot or BRENDA
Subsystem: MetaCyc:GDP-L-fucose biosynthesis I (from GDP-D-mannose)

- H2O, water + L-Asparagine -> Ammonia + Aspartate in the chloroplast. L-asparagine amidohydrolase (EC 3.5.1.1, 3.5.1.38, 3.5.5.4), no gene assigned. Evidence and GPR from Uniprot or BRENDA
Subsystem: MetaCyc:L-asparagine degradation I

- Adenosine 5-triphosphate + H+, proton + Guanosine -> Adenosine 5-diphosphate + GMP in the chloroplast. ATP:guanosine 5'-phosphotransferase (EC 2.7.1.73), no gene assigned. Evidence and GPR from Uniprot or BRENDA
Subsystem: MetaCyc:guanine and guanosine salvage III

- H2O, water + NAD+ + Succinate semialdehyde -> NADH + H+, proton + Succinate in the chloroplast. succinate-semialdehyde:NAD+ oxidoreductase (EC 1.2.1.16, 1.2.1.24), no gene assigned. Evidence and GPR from Uniprot or BRENDA
- alpha-Ketoglutarate, 2-Oxoglutarate + H+, proton + 4-Aminobutanoate <-> Glutamate + Succinate semialdehyde in the chloroplast. 4-aminobutanoate:2-oxoglutarate aminotransferase (EC 2.6.1.19), no gene assigned. Evidence and GPR from Uniprot or BRENDA
Subsystem: MetaCyc:4-aminobutanoate degradation I

- H2O, water + NAD+ + Succinate semialdehyde -> NADH + H+, proton + Succinate in the chloroplast. succinate-semialdehyde:NAD+ oxidoreductase (EC 1.2.1.16, 1.2.1.24), no gene assigned. Evidence and GPR from Uniprot or BRENDA
Subsystem: MetaCyc:4-aminobutanoate degradation IV

- H2O, water + NAD+ + Succinate semialdehyde -> NADH + H+, proton + Succinate in the chloroplast. succinate-semialdehyde:NAD+ oxidoreductase (EC 1.2.1.16, 1.2.1.24), no gene assigned. Evidence and GPR from Uniprot or BRENDA
Subsystem: Tyrosine metabolism

- Cysteine + Hydrogen cyanide <-> H+, proton + Hydrosulfide + 3-Cyano-L-alanine in the chloroplast. L-cysteine hydrogen-sulfide-lyase (adding HCN) (EC 4.4.1.9), no gene assigned. Evidence and GPR from Uniprot or BRENDA
Subsystem: MetaCyc:cyanide degradation

- Cysteine + Hydrogen cyanide <-> H+, proton + Hydrosulfide + 3-Cyano-L-alanine in the chloroplast. L-cysteine hydrogen-sulfide-lyase (adding HCN) (EC 4.4.1.9), no gene assigned. Evidence and GPR from Uniprot or BRENDA
- H2O, water + 3-Cyano-L-alanine -> L-Asparagine in the chloroplast. L-asparagine hydro-lyase (3-cyanoalanine-forming) (EC 3.5.5.4, 4.2.1.65), no gene assigned. Evidence and GPR from Uniprot or BRENDA
Subsystem: MetaCyc:cyanide detoxification I

- 2 H+, proton + D-Mannose 6-phosphate <-> D-Fructose 6-phosphate in the chloroplast. D-mannose-6-phosphate aldose-ketose-isomerase (EC 5.3.1.8), no gene assigned. Evidence and GPR from Uniprot or BRENDA
Subsystem: MetaCyc:D-mannose degradation I

- 2 H+, proton + D-Mannose 6-phosphate <-> D-Fructose 6-phosphate in the chloroplast. D-mannose-6-phosphate aldose-ketose-isomerase (EC 5.3.1.8), no gene assigned. Evidence and GPR from Uniprot or BRENDA
Subsystem: MetaCyc:mannitol biosynthesis

- 2 H+, proton + D-Mannose 6-phosphate <-> D-Fructose 6-phosphate in the chloroplast. D-mannose-6-phosphate aldose-ketose-isomerase (EC 5.3.1.8), no gene assigned. Evidence and GPR from Uniprot or BRENDA
Subsystem: MetaCyc:mannitol degradation II

- Adenosine 5-triphosphate + Glycerol <-> Adenosine 5-diphosphate + H+, proton + sn-Glycerol 3-phosphate in the chloroplast. ATP:glycerol 3-phosphotransferase (EC 2.7.1.30), no gene assigned. Evidence and GPR from Uniprot or BRENDA
Subsystem: MetaCyc:glycerol degradation I

- Pyruvate + Serine + H+, proton <-> L-Alanine + Hydroxypyruvate in the chloroplast. L-serine:pyruvate aminotransferase (EC 2.6.1.51), no gene assigned. Evidence and GPR from Uniprot or BRENDA
Subsystem: MetaCyc:L-serine biosynthesis II

- L-Threonine <-> Glycine + Acetaldehyde in the chloroplast. L-threonine acetaldehyde-lyase (glycine-forming) (EC 4.1.2.48, 4.1.2.5), no gene assigned. Evidence and GPR from Uniprot or BRENDA
Subsystem: MetaCyc:glycine biosynthesis